A KEGG organism pathway
Organism: Leptospira interrogans serovar Lai 56601 (Prokaryotes > Bacteria > Spirochaetota > Leptospira)
Projected from a reference pathway through KEGG orthologs, so not all of it need apply to this organism.

[Reaction sequence 1]
1) alpha-D-Glucose => alpha-D-Glucose 6-phosphate. ATP + alpha-D-Glucose <=> ADP + alpha-D-Glucose 6-phosphate (R01786, EC 2.7.1.2). Catalysed by glucokinase: nagC (LA_1437).
2) alpha-D-Glucose 6-phosphate <=> D-Fructose 6-phosphate (R13199, EC 5.3.1.9). Catalysed by glucose-6-phosphate isomerase: pgi (LA_3888).
3) D-Fructose 6-phosphate => D-Fructose 1,6-bisphosphate. ATP + D-Fructose 6-phosphate <=> ADP + D-Fructose 1,6-bisphosphate (R00756, EC 2.7.1.11). Catalysed by 6-phosphofructokinase 1: pfkA (LB_111).
4) D-Fructose 1,6-bisphosphate <=> Glycerone phosphate + D-Glyceraldehyde 3-phosphate (R01068, EC 4.1.2.13). Catalysed by fructose-bisphosphate aldolase, class I: fbaB (LA_1532).
5) Glycerone phosphate <=> D-Glyceraldehyde 3-phosphate. D-Glyceraldehyde 3-phosphate <=> Glycerone phosphate (R01015, EC 5.3.1.1). Catalysed by triosephosphate isomerase (TIM): tpiA (LA_1696).
6) D-Glyceraldehyde 3-phosphate <=> 3-Phospho-D-glyceroyl phosphate. D-Glyceraldehyde 3-phosphate + Orthophosphate + NAD+ <=> 3-Phospho-D-glyceroyl phosphate + NADH + H+ (R01061, EC 1.2.1.12). Catalysed by glyceraldehyde 3-phosphate dehydrogenase (phosphorylating): gapA (LA_1704).
7) 3-Phospho-D-glyceroyl phosphate <=> 3-Phospho-D-glycerate. ATP + 3-Phospho-D-glycerate <=> ADP + 3-Phospho-D-glyceroyl phosphate (R01512, EC 2.7.2.3). Catalysed by phosphoglycerate kinase: pgk (LA_1703).
8) 3-Phospho-D-glycerate <=> 2-Phospho-D-glycerate. 2-Phospho-D-glycerate <=> 3-Phospho-D-glycerate (R01518, EC 5.4.2.12). Catalysed by 2,3-bisphosphoglycerate-independent phosphoglycerate mutase: gpmI (LA_0439).
9) 2-Phospho-D-glycerate <=> Phosphoenolpyruvate. 2-Phospho-D-glycerate <=> Phosphoenolpyruvate + H2O (R00658, EC 4.2.1.11). Catalysed by enolase 1/2/3: eno (LA_1951).
10) Phosphoenolpyruvate => Pyruvate. ATP + Pyruvate <=> ADP + Phosphoenolpyruvate (R00200, EC 2.7.1.40). Catalysed by pyruvate kinase: pykF (LB_353), pykF (LA_2924).

[Reaction sequence 2]
1) Oxaloacetate => Phosphoenolpyruvate. ATP + Oxaloacetate <=> ADP + Phosphoenolpyruvate + CO2 (R00341, EC 4.1.1.49). Catalysed by phosphoenolpyruvate carboxykinase (ATP): pckA (LA_0251).
2) Phosphoenolpyruvate <=> 2-Phospho-D-glycerate. Reaction R00658 (eno), as in step 9 of reaction sequence 1.
3) 2-Phospho-D-glycerate <=> 3-Phospho-D-glycerate. Reaction R01518 (gpmI), as in step 8 of reaction sequence 1.
4) 3-Phospho-D-glycerate <=> 3-Phospho-D-glyceroyl phosphate. Reaction R01512 (pgk), as in step 7 of reaction sequence 1.
5) 3-Phospho-D-glyceroyl phosphate <=> D-Glyceraldehyde 3-phosphate. Reaction R01061 (gapA), as in step 6 of reaction sequence 1.
6) D-Glyceraldehyde 3-phosphate <=> Glycerone phosphate. Reaction R01015 (tpiA), as in step 5 of reaction sequence 1.
7) Glycerone phosphate + D-Glyceraldehyde 3-phosphate <=> D-Fructose 1,6-bisphosphate. Reaction R01068 (fbaB), as in step 4 of reaction sequence 1.
8) D-Fructose 1,6-bisphosphate => D-Fructose 6-phosphate. D-Fructose 1,6-bisphosphate + H2O <=> D-Fructose 6-phosphate + Orthophosphate (R00762, EC 3.1.3.11). Catalysed by fructose-1,6-bisphosphatase I: fbp (LA_2226).

[Reaction sequence 3]
1) Pyruvate + Thiamin diphosphate => 2-(alpha-Hydroxyethyl)thiamine diphosphate. Pyruvate + Thiamin diphosphate <=> 2-(alpha-Hydroxyethyl)thiamine diphosphate + CO2 (R00014, EC 1.2.4.1). Catalysed by pyruvate dehydrogenase E1 component subunit alpha: acoA (LA_2010); pyruvate dehydrogenase E1 component subunit beta: acoB (LA_2009).
2) 2-(alpha-Hydroxyethyl)thiamine diphosphate + Enzyme N6-(lipoyl)lysine <=> [Dihydrolipoyllysine-residue acetyltransferase] S-acetyldihydrolipoyllysine + Thiamin diphosphate (R03270, EC 1.2.4.1). Catalysed by pyruvate dehydrogenase E1 component subunit alpha: acoA; pyruvate dehydrogenase E1 component subunit beta: acoB.
3) [Dihydrolipoyllysine-residue acetyltransferase] S-acetyldihydrolipoyllysine <=> Acetyl-CoA + Enzyme N6-(dihydrolipoyl)lysine. Acetyl-CoA + Enzyme N6-(dihydrolipoyl)lysine <=> CoA + [Dihydrolipoyllysine-residue acetyltransferase] S-acetyldihydrolipoyllysine (R02569, EC 2.3.1.12). Catalysed by pyruvate dehydrogenase E2 component (dihydrolipoyllysine-residue acetyltransferase): aceF (LA_2008).
Alternative to steps 1-3: Pyruvate => Acetyl-CoA. Pyruvate + CoA + NAD+ <=> Acetyl-CoA + CO2 + NADH + H+ (R00209, EC 1.2.1.104). Catalysed by pyruvate dehydrogenase E1 component subunit alpha: acoA; pyruvate dehydrogenase E1 component subunit beta: acoB; dihydrolipoyl dehydrogenase: lpd (LA_1223), lpd (LA_2886); pyruvate dehydrogenase E2 component (dihydrolipoyllysine-residue acetyltransferase): aceF.
4) Enzyme N6-(dihydrolipoyl)lysine <=> Enzyme N6-(lipoyl)lysine. Enzyme N6-(dihydrolipoyl)lysine + NAD+ <=> Enzyme N6-(lipoyl)lysine + NADH + H+ (R07618, EC 1.8.1.4). Catalysed by dihydrolipoyl dehydrogenase: lpd.

[Further reactions]
beta-D-Glucose => beta-D-Glucose 6-phosphate. ATP + beta-D-Glucose <=> ADP + beta-D-Glucose 6-phosphate (R01600, EC 2.7.1.2). Catalysed by glucokinase: nagC.
alpha-D-Glucose 6-phosphate <=> beta-D-Glucose 6-phosphate (R02739, EC 5.3.1.9). Catalysed by glucose-6-phosphate isomerase: pgi.
alpha-D-Glucose 6-phosphate <=> beta-D-Fructose 6-phosphate (R02740, EC 5.3.1.9). Catalysed by glucose-6-phosphate isomerase: pgi.
Acetate => Acetyl-CoA. ATP + Acetate + CoA <=> AMP + Diphosphate + Acetyl-CoA (R00235, EC 6.2.1.1). Catalysed by acetyl-CoA synthetase: acs (LA_4254).
Acetaldehyde <=> Acetate. Acetaldehyde + NAD+ + H2O <=> Acetate + NADH + H+ (R00710, EC 1.2.1.3). Catalysed by aldehyde dehydrogenase (NAD+): putA (LA_0869).
Ethanol <=> Acetaldehyde. Ethanol + NAD+ <=> Acetaldehyde + NADH + H+ (R00754, EC 1.1.1.1). Catalysed by alcohol dehydrogenase: tdh (LA_2361), LA_2629; alcohol dehydrogenase, propanol-preferring: adhP (LA_3354).

[Compounds on the reference map, across all species]
Pyruvate; Acetyl-CoA; D-Glucose; Acetate; Oxaloacetate; Thiamin diphosphate; Phosphoenolpyruvate; Acetaldehyde; D-Fructose 6-phosphate; D-Glucose 1-phosphate; Glycerone phosphate; D-Glyceraldehyde 3-phosphate; (S)-Lactate; 3-Phospho-D-glycerate; beta-D-Glucose; 3-Phospho-D-glyceroyl phosphate; alpha-D-Glucose; D-Fructose 1,6-bisphosphate; Ethanol; 2-Phospho-D-glycerate; alpha-D-Glucose 6-phosphate; 2,3-Bisphospho-D-glycerate; beta-D-Glucose 6-phosphate; Salicin; 2-(alpha-Hydroxyethyl)thiamine diphosphate; Arbutin; Arbutin 6-phosphate; Salicin 6-phosphate; Enzyme N6-(lipoyl)lysine; Enzyme N6-(dihydrolipoyl)lysine; [Dihydrolipoyllysine-residue acetyltransferase] S-acetyldihydrolipoyllysine

The pathway described above: Glycolysis / Gluconeogenesis - Leptospira interrogans serovar Lai 56601
KEGG pathway lil00010
Class: Metabolism > Carbohydrate metabolism

Glycolysis is the process of converting glucose into pyruvate and generating small amounts of ATP (energy) and NADH (reducing power). It is a central pathway that produces important precursor metabolites: six-carbon compounds of glucose-6P and fructose-6P and three-carbon compounds of glycerone-P, glyceraldehyde-3P, glycerate-3P, phosphoenolpyruvate, and pyruvate. Acetyl-CoA, another important precursor metabolite, is produced by oxidative decarboxylation of pyruvate. When the enzyme genes of this pathway are examined in completely sequenced genomes, the reaction steps of three-carbon compounds from glycerone-P to pyruvate form a conserved core module, which is found in almost all organisms and which sometimes contains operon structures in bacterial genomes. Gluconeogenesis is a synthesis pathway of glucose from noncarbohydrate precursors. It is essentially a reversal of glycolysis with minor variations of alternative paths.

[Modules complete in this genome]
Glycolysis, core module involving three-carbon compounds (M00002)
Gluconeogenesis, oxaloacetate => fructose-6P (M00003)
Glycolysis (Embden-Meyerhof pathway), glucose => pyruvate (M00001)
Pyruvate oxidation, pyruvate => acetyl-CoA (M00307)

[Related pathways]
Citrate cycle (TCA cycle); Pentose phosphate pathway; Starch and sucrose metabolism; Pyruvate metabolism; Propanoate metabolism; Carbon fixation by Calvin cycle
